Biosynthesis of nucleotide sugars - Pseudoalteromonas issachenkonii
KEGG pathway pia01250
Organism: Pseudoalteromonas issachenkonii (Prokaryotes > Bacteria > other Gammaproteobacteria > Pseudoalteromonas)
Genes are placed on KEGG's reference pathway by orthology. The organism may not use every step.
Only part of this genome's gene assignments is listed here.
Class: Pathway map

## UDP-MurNAc biosynthesis, Fru-6P => UDP-MurNAc (module M00995, complete in this genome)
1) D-Fructose 6-phosphate => D-Glucosamine 6-phosphate. L-Glutamine + D-Fructose 6-phosphate <=> L-Glutamate + D-Glucosamine 6-phosphate (R00768, EC 2.6.1.16). Catalysed by glutamine---fructose-6-phosphate transaminase (isomerizing): PI2015_3012, PI2015_3176.
2) D-Glucosamine 6-phosphate => alpha-D-Glucosamine 1-phosphate. alpha-D-Glucosamine 1-phosphate <=> D-Glucosamine 6-phosphate (R02060, EC 5.4.2.10). Catalysed by phosphoglucosamine mutase: PI2015_2115.
3) alpha-D-Glucosamine 1-phosphate => N-Acetyl-alpha-D-glucosamine 1-phosphate. Acetyl-CoA + alpha-D-Glucosamine 1-phosphate <=> CoA + N-Acetyl-alpha-D-glucosamine 1-phosphate (R05332, EC 2.3.1.157). Catalysed by bifunctional UDP-N-acetylglucosamine pyrophosphorylase / glucosamine-1-phosphate N-acetyltransferase: PI2015_3020.
4) N-Acetyl-alpha-D-glucosamine 1-phosphate => UDP-N-acetyl-alpha-D-glucosamine. UTP + N-Acetyl-alpha-D-glucosamine 1-phosphate <=> Diphosphate + UDP-N-acetyl-alpha-D-glucosamine (R00416, EC 2.7.7.23). Catalysed by bifunctional UDP-N-acetylglucosamine pyrophosphorylase / glucosamine-1-phosphate N-acetyltransferase: PI2015_3020.
5) UDP-N-acetyl-alpha-D-glucosamine => UDP-N-acetyl-3-(1-carboxyvinyl)-D-glucosamine. Phosphoenolpyruvate + UDP-N-acetyl-alpha-D-glucosamine <=> UDP-N-acetyl-3-(1-carboxyvinyl)-D-glucosamine + Orthophosphate (R00660, EC 2.5.1.7). Catalysed by UDP-N-acetylglucosamine 1-carboxyvinyltransferase: PI2015_0426.
6) UDP-N-acetyl-3-(1-carboxyvinyl)-D-glucosamine => UDP-N-acetylmuramate. UDP-N-acetylmuramate + NAD+ <=> UDP-N-acetyl-3-(1-carboxyvinyl)-D-glucosamine + NADH + H+ (R03191, EC 1.3.1.98). Catalysed by UDP-N-acetylmuramate dehydrogenase: PI2015_2926. Alternatively: UDP-N-acetylmuramate + NADP+ <=> UDP-N-acetyl-3-(1-carboxyvinyl)-D-glucosamine + NADPH + H+ (R03192, EC 1.3.1.98). Catalysed by UDP-N-acetylmuramate dehydrogenase: PI2015_2926.

## UDP-MurNAc biosynthesis, anhMurNAc => UDP-MurNAc (module M00996, complete in this genome)
1) 1,6-Anhydro-N-acetyl-beta-muramate => N-Acetylmuramic acid 6-phosphate. ATP + 1,6-Anhydro-N-acetyl-beta-muramate + H2O <=> ADP + N-Acetylmuramic acid 6-phosphate (R12755, EC 2.7.1.170). Catalysed by anhydro-N-acetylmuramic acid kinase: PI2015_3194.
2) N-Acetylmuramic acid 6-phosphate => N-Acetylmuramate. N-Acetylmuramic acid 6-phosphate + H2O <=> N-Acetylmuramate + Orthophosphate (R11785, EC 3.1.3.105). Catalysed by N-acetyl-D-muramate 6-phosphate phosphatase: PI2015_1417.
3) N-Acetylmuramate => N-Acetylmuramic acid alpha-1-phosphate. N-Acetylmuramate + ATP <=> N-Acetylmuramic acid alpha-1-phosphate + ADP (R11024, EC 2.7.1.221). Catalysed by N-acetylmuramate 1-kinase: PI2015_2607.
4) N-Acetylmuramic acid alpha-1-phosphate => UDP-N-acetylmuramate. N-Acetylmuramic acid alpha-1-phosphate + UTP <=> UDP-N-acetylmuramate + Diphosphate (R11025, EC 2.7.7.99). Catalysed by N-acetyl-alpha-D-muramate 1-phosphate uridylyltransferase: PI2015_2606.

## UDP-Glc biosynthesis, Glc => UDP-Glc (module M00549, complete in this genome)
1) alpha-D-Glucose => alpha-D-Glucose 6-phosphate. ATP + alpha-D-Glucose <=> ADP + alpha-D-Glucose 6-phosphate (R01786, EC 2.7.1.2). Catalysed by glucokinase: PI2015_1349.
2) alpha-D-Glucose 6-phosphate => D-Glucose 1-phosphate. D-Glucose 1-phosphate <=> alpha-D-Glucose 6-phosphate (R00959, EC 5.4.2.2). Catalysed by phosphoglucomutase: PI2015_1553.
3) D-Glucose 1-phosphate => UDP-glucose. UTP + D-Glucose 1-phosphate <=> Diphosphate + UDP-glucose (R00289, EC 2.7.7.9). Catalysed by UTP--glucose-1-phosphate uridylyltransferase: PI2015_0487, PI2015_1227, PI2015_2255.

## UDP-ManNAcA biosynthesis, UDP-GlcNAc => UDP-ManNAcA (module M01014, complete in this genome)
1) UDP-N-acetyl-alpha-D-glucosamine <=> UDP-N-acetyl-D-mannosamine (R00420, EC 5.1.3.14). Catalysed by UDP-N-acetylglucosamine 2-epimerase (non-hydrolysing): PI2015_0468, PI2015_1228.
2) UDP-N-acetyl-D-mannosamine => UDP-N-acetyl-D-mannosaminouronate. UDP-N-acetyl-D-mannosamine + 2 NAD+ + H2O <=> UDP-N-acetyl-D-mannosaminouronate + 2 NADH + 2 H+ (R03317, EC 1.1.1.336). Catalysed by UDP-N-acetyl-D-mannosaminuronic acid dehydrogenase: PI2015_0469, PI2015_1229.

## Further reactions
  UDP-N-acetyl-alpha-D-glucosamine => UDP-2-acetamido-2,6-dideoxy-beta-L-arabino-hexos-4-ulose. UDP-N-acetyl-alpha-D-glucosamine <=> UDP-2-acetamido-2,6-dideoxy-beta-L-arabino-hexos-4-ulose + H2O (R09697, EC 4.2.1.115). Catalysed by UDP-N-acetylglucosamine 4,6-dehydratase: PI2015_2205.
  UDP-2,4-bis(acetamido)-2,4,6-trideoxy-beta-L-altropyranose => 2,4-Bis(acetamido)-2,4,6-trideoxy-beta-L-altropyranose. UDP-2,4-bis(acetamido)-2,4,6-trideoxy-beta-L-altropyranose + H2O <=> 2,4-Bis(acetamido)-2,4,6-trideoxy-beta-L-altropyranose + UDP (R09834, EC 3.6.1.57). Catalysed by UDP-2,4-diacetamido-2,4,6-trideoxy-beta-L-altropyranose hydrolase: PI2015_2210.
  N,N'-Diacetyllegionaminate => CMP-N,N'-diacetyllegionaminate. CTP + N,N'-Diacetyllegionaminate <=> CMP-N,N'-diacetyllegionaminate + Diphosphate (R10182, EC 2.7.7.82). Catalysed by CMP-N,N'-diacetyllegionaminic acid synthase: PI2015_0476.
  UDP-glucose <=> UDP-alpha-D-galactose (R00291, EC 5.1.3.2). Catalysed by UDP-glucose 4-epimerase: PI2015_0375.
  D-Glucose 1-phosphate => ADP-glucose. ATP + D-Glucose 1-phosphate <=> Diphosphate + ADP-glucose (R00948, EC 2.7.7.27). Catalysed by glucose-1-phosphate adenylyltransferase: PI2015_3525.
  alpha-D-Glucose 6-phosphate <=> D-Fructose 6-phosphate (R13199, EC 5.3.1.9). Catalysed by glucose-6-phosphate isomerase: PI2015_1825.
  N-Acetyl-D-glucosamine => N-Acetyl-alpha-D-glucosamine 1-phosphate. N-Acetyl-D-glucosamine + ATP <=> N-Acetyl-alpha-D-glucosamine 1-phosphate + ADP (R08968, EC 2.7.1.162, 2.7.1.-). Catalysed by N-acetylmuramate 1-kinase: PI2015_2607.
  D-Fructose => D-Fructose 6-phosphate. ATP + D-Fructose <=> ADP + D-Fructose 6-phosphate (R00760, EC 2.7.1.4). Catalysed by fructokinase: PI2015_3314.

## Modules complete in this genome
  UDP-Glc biosynthesis, Glc => UDP-Glc (M00549)
  UDP-GlcNAc biosynthesis, prokaryotes, Fru-6P => UDP-GlcNAc (M00909)
  UDP-MurNAc biosynthesis, Fru-6P => UDP-MurNAc (M00995)
  UDP-ManNAcA biosynthesis, UDP-GlcNAc => UDP-ManNAcA (M01014)
  UDP-MurNAc biosynthesis, anhMurNAc => UDP-MurNAc (M00996)
